iMM904 (cselig/COBRApy_tools): Exchange and demand reactions
Organism: Saccharomyces cerevisiae S288C
164 reactions.

Boundary reactions, extra_organism, leaves the system: 1 3 beta D Glucan; 2 Hydroxybutyrate; 2 methylbutyl acetate; 2 methylbutyraldehyde; 2 methyl 1 butanol; 2 methylpropanal; 2 phenylethanol; 3 Carboxy 3 hydroxy 4 methylpentanoate; 3 Methylbutanal; S 3 Methyl 2 oxopentanoate; 4 Aminobutanoate; 4 Aminobenzoate; 5 Amino 4 oxopentanoate; 8 Amino 7 oxononanoate; N N bisformyl dityrosine; L Arabinitol; Acetate; Acetaldehyde; Acetic ester; Adenine; Adenosine; 2 Oxoglutarate; L Alanine; Allantoin; Allantoate; S Adenosyl L methionine; D Arabinose; L Arabinose; L Arginine; L Asparagine; L Aspartate; R R 2 3 Butanediol; Choline; Citrate; CO2; L Carnitine; Cytosine; L Cysteine; Cytidine; Deoxyadenosine; 7 8 Diaminononanoate; Decanoate n C100; Deoxycytidine; Dodecanoate n C120; Deoxyguanosine; Deoxyinosine; dTTP; Deoxyuridine; episterol; episterol ester yeast specific; Ergosterol; ergosterol ester yeast specific; Ethanolamine; Ethanol; fecosterol; fecosterol ester yeast specific; FMN; Formate; D Fructose; Fumarate; sn Glycero 3 phosphocholine; sn Glycero 3 phospho 1 inositol; D Galactose; D Galacturonate; D Glucosamine 6 phosphate; Glycolaldehyde; L Glutamine; L Glutamate; Glyoxylate; Glycine; Glycerol; Guanosine; Oxidized glutathione; Reduced glutathione; Guanine; Hexadecanoate n C160; Hexadecenoate n C161; hexacosanoate n C260; L Histidine; Hypoxanthine; isoamyl acetate; Isoamyl alcohol; isobutyl acetate; isobutyl alcohol; Indole 3 acetaldehyde; L Isoleucine; Indole 3 ethanol; Inosine; D Lactate; L Lactate; Lanosterol; lanosterol ester yeast specific; L Leucine; L Lysine; L Malate; Maltose; D Mannose; Melibiose; L Methionine; S Methyl L methionine; Nicotinate; Nicotinamide adenine dinucleotide phosphate; NMN; Oxaloacetate; octadecanoate n C180; octadecenoate n C181; octadecadienoate n C182; Ornithine; Phenylacetaldehyde; Adenosine 3 5 bisphosphate; Phosphatidylcholine yeast specific; Pectin; peptide; L Phenylalanine; Phenethyl acetate; L Proline; phosphatidyl 1D myo inositol yeast specific; Putrescine; Pyruvate; D Ribose; D Sorbitol; L Sorbitol; L Serine; Sulfite; Spermidine; Spermine; L Sorbose; Succinate; Sucrose; Taurine; Thiamin; Thiamin monophosphate; Thiamine diphosphate; L Threonine; Thymine; Thymidine; Trehalose; L Tryptophan; tetradecanoate n C140; L Tyrosine; Uracil; Urea; Uridine; L Valine; Xanthine; Xanthosine; D Xylose; Xylitol; zymosterol; zymosterol ester yeast specific.

Boundary reactions, extra_organism, both ways: Biotin; Fe2; D Glucose; H2O; H; myo Inositol; potassium; Sodium; Ammonium; O2; Phosphate; R Pantothenate; Riboflavin; Sulfate.